One subsystem of Methanosarcina_barkeri_str._fusaro_SEED_model (yw595/SEED), a genome-scale metabolic model of Methanosarcina barkeri str. Fusaro: 9 reactions and 8 genes.
The model file names no subsystems; reactions are grouped by the subsystem or pathway that their identifiers have in BiGG, VMH, KEGG or MetaCyc, so a group may be only a fragment of its pathway.

1. 1-(5-Phospho-D-ribosyl)-ATP:pyrophosphate phosphoribosyl-transferase, EC 2.4.2.17
   ATP + PRPP → PPi + Phosphoribosyl-ATP  (cytosol)
   Genes: MBd3966

2. Phosphoribosyl-ATP pyrophosphohydrolase, EC 3.6.1.31
   H2O + Phosphoribosyl-ATP → PPi + Phosphoribosyl-AMP  (cytosol)
   Genes: MBd2406

3. 1-(5-phospho-D-ribosyl)-AMP 1,6-hydrolase, EC 3.5.4.19
   H2O + Phosphoribosyl-AMP → phosphoribosylformiminoaicar-phosphate  (cytosol)
   Genes: MBd4095

4. N-(5'-Phospho-D-ribosylformimino)-5-amino-1-, EC 5.3.1.16
   phosphoribosylformiminoaicar-phosphate → phosphoribulosylformimino-AICAR-phosphate  (cytosol)
   Genes: MBd3967orMBd3312

5. Imidazole-glycerol-3-phosphate synthase, EC 2.4.2.-, 4.1.3.-, 4.3.2.10
   L-Glutamine + phosphoribulosylformimino-AICAR-phosphate → L-Glutamate + H+ + D-erythro-imidazol-glycerol-phosphate + AICAR  (cytosol)
   Genes: MBd3908andMBd1809

6. 5-Amino-2-oxopentanoate:2-oxoglutarate aminotransferase, EC 2.6.1.9
   L-Glutamate + imidazole acetol-phosphate → 2-Oxoglutarate + L-histidinol-phosphate  (cytosol)
   Genes: MBd4046

7. L-Histidinol-phosphate phosphohydrolase, EC 3.1.3.15
   H2O + L-histidinol-phosphate → Phosphate + H+ + L-Histidinol  (cytosol)
   Genes: MBd3968

8. D-erythro-1-(Imidazol-4-yl)glycerol 3-phosphate hydro-lyase, EC 4.2.1.19
   D-erythro-imidazol-glycerol-phosphate → H2O + imidazole acetol-phosphate  (cytosol)
   Genes: MBd3968

9. L-Histidine carboxy-lyase, EC 4.1.1.22
   H+ + L-Histidine → CO2 + Histamine  (cytosol)
   Genes: MBd2748

Genes: MBd3966, MBd2748, MBd3968, MBd4046, MBd3908andMBd1809, MBd4095, MBd2406, MBd3967orMBd3312

Subsystem: Histidine metabolism